A KEGG organism pathway
Organism: Culex quinquefasciatus (southern house mosquito) (Eukaryotes > Animals > Insects > Diptera)
Projected from a reference pathway through KEGG orthologs, so not all of it need apply to this organism.

Reaction sequence 1:
1) alpha-D-Glucose => alpha-D-Glucose 6-phosphate. ATP + alpha-D-Glucose <=> ADP + alpha-D-Glucose 6-phosphate (R01786, EC 2.7.1.1). Catalysed by hexokinase: CpipJ_CPIJ008049, CpipJ_CPIJ017812. Alternatively: alpha-D-Glucose + ADP <=> alpha-D-Glucose 6-phosphate + AMP (R09085, EC 2.7.1.147). Catalysed by ADP-dependent glucokinase: CpipJ_CPIJ016881.
2) alpha-D-Glucose 6-phosphate <=> D-Fructose 6-phosphate (R13199, EC 5.3.1.9). Catalysed by glucose-6-phosphate isomerase: CpipJ_CPIJ006486, CpipJ_CPIJ017610, CpipJ_CPIJ019565.
3) D-Fructose 6-phosphate => D-Fructose 1,6-bisphosphate. ATP + D-Fructose 6-phosphate <=> ADP + D-Fructose 1,6-bisphosphate (R00756, EC 2.7.1.11). Catalysed by 6-phosphofructokinase 1: CpipJ_CPIJ008591.
4) D-Fructose 1,6-bisphosphate <=> Glycerone phosphate + D-Glyceraldehyde 3-phosphate (R01068, EC 4.1.2.13). Catalysed by fructose-bisphosphate aldolase, class I: CpipJ_CPIJ009571.
5) Glycerone phosphate <=> D-Glyceraldehyde 3-phosphate. D-Glyceraldehyde 3-phosphate <=> Glycerone phosphate (R01015, EC 5.3.1.1). Catalysed by triosephosphate isomerase (TIM): CpipJ_CPIJ002354.
6) D-Glyceraldehyde 3-phosphate <=> 3-Phospho-D-glyceroyl phosphate. D-Glyceraldehyde 3-phosphate + Orthophosphate + NAD+ <=> 3-Phospho-D-glyceroyl phosphate + NADH + H+ (R01061, EC 1.2.1.12). Catalysed by glyceraldehyde 3-phosphate dehydrogenase (phosphorylating): CpipJ_CPIJ005597.
7) 3-Phospho-D-glyceroyl phosphate <=> 3-Phospho-D-glycerate. ATP + 3-Phospho-D-glycerate <=> ADP + 3-Phospho-D-glyceroyl phosphate (R01512, EC 2.7.2.3). Catalysed by phosphoglycerate kinase: CpipJ_CPIJ009280.
8) 3-Phospho-D-glycerate <=> 2-Phospho-D-glycerate. 2-Phospho-D-glycerate <=> 3-Phospho-D-glycerate (R01518, EC 5.4.2.11). Catalysed by 2,3-bisphosphoglycerate-dependent phosphoglycerate mutase: CpipJ_CPIJ013094, CpipJ_CPIJ014577.
9) 2-Phospho-D-glycerate <=> Phosphoenolpyruvate. 2-Phospho-D-glycerate <=> Phosphoenolpyruvate + H2O (R00658, EC 4.2.1.11). Catalysed by enolase 1/2/3: CpipJ_CPIJ000948, CpipJ_CPIJ004310, CpipJ_CPIJ005519, CpipJ_CPIJ011702, CpipJ_CPIJ014931, CpipJ_CPIJ019528.
10) Phosphoenolpyruvate => Pyruvate. ATP + Pyruvate <=> ADP + Phosphoenolpyruvate (R00200, EC 2.7.1.40). Catalysed by pyruvate kinase: CpipJ_CPIJ008289.

Reaction sequence 2:
1) Acetyl-CoA + Oxaloacetate <=> Citrate. Citrate + CoA <=> Acetyl-CoA + H2O + Oxaloacetate (R00351, EC 2.3.3.1). Catalysed by citrate synthase: CpipJ_CPIJ010291, CpipJ_CPIJ019861.
2) Citrate => Isocitrate. Citrate <=> cis-Aconitate + H2O (R01325, EC 4.2.1.3). Catalysed by aconitate hydratase: CpipJ_CPIJ002118. Then: Isocitrate <=> cis-Aconitate + H2O (R01900, EC 4.2.1.3). Catalysed by aconitate hydratase: CpipJ_CPIJ002118. Alternatively: Citrate <=> Isocitrate (R01324, EC 4.2.1.3). Catalysed by aconitate hydratase: CpipJ_CPIJ002118.
3) Isocitrate => 2-Oxoglutarate. Isocitrate + NADP+ <=> Oxalosuccinate + NADPH + H+ (R01899, EC 1.1.1.42). Catalysed by isocitrate dehydrogenase: CpipJ_CPIJ000337, CpipJ_CPIJ003304. Then: Oxalosuccinate <=> 2-Oxoglutarate + CO2 (R00268, EC 1.1.1.42). Catalysed by isocitrate dehydrogenase: CpipJ_CPIJ000337, CpipJ_CPIJ003304. Alternatively: Isocitrate + NADP+ <=> 2-Oxoglutarate + CO2 + NADPH + H+ (R00267, EC 1.1.1.42). Catalysed by isocitrate dehydrogenase: CpipJ_CPIJ000337, CpipJ_CPIJ003304. Alternatively: Isocitrate + NAD+ <=> 2-Oxoglutarate + CO2 + NADH + H+ (R00709, EC 1.1.1.41). Catalysed by isocitrate dehydrogenase (NAD+): CpipJ_CPIJ002859, CpipJ_CPIJ009491.
4) 2-Oxoglutarate + Enzyme N6-(lipoyl)lysine => [Dihydrolipoyllysine-residue succinyltransferase] S-succinyldihydrolipoyllysine. 2-Oxoglutarate + Thiamin diphosphate <=> 3-Carboxy-1-hydroxypropyl-ThPP + CO2 (R00621, EC 1.2.4.2). Catalysed by 2-oxoglutarate dehydrogenase E1 component: CpipJ_CPIJ007338. Then: 3-Carboxy-1-hydroxypropyl-ThPP + Enzyme N6-(lipoyl)lysine <=> [Dihydrolipoyllysine-residue succinyltransferase] S-succinyldihydrolipoyllysine + Thiamin diphosphate (R03316, EC 1.2.4.2). Catalysed by 2-oxoglutarate dehydrogenase E1 component: CpipJ_CPIJ007338. Alternatively: 2-Oxoglutarate + Enzyme N6-(lipoyl)lysine <=> [Dihydrolipoyllysine-residue succinyltransferase] S-succinyldihydrolipoyllysine + CO2 (R01700, EC 1.2.4.2). Catalysed by 2-oxoglutarate dehydrogenase E1 component: CpipJ_CPIJ007338.
5) [Dihydrolipoyllysine-residue succinyltransferase] S-succinyldihydrolipoyllysine => Succinyl-CoA + Enzyme N6-(dihydrolipoyl)lysine. Succinyl-CoA + Enzyme N6-(dihydrolipoyl)lysine <=> CoA + [Dihydrolipoyllysine-residue succinyltransferase] S-succinyldihydrolipoyllysine (R02570, EC 2.3.1.61). Catalysed by 2-oxoglutarate dehydrogenase E2 component (dihydrolipoamide succinyltransferase): CpipJ_CPIJ004049.
6) Enzyme N6-(dihydrolipoyl)lysine => Enzyme N6-(lipoyl)lysine. Enzyme N6-(dihydrolipoyl)lysine + NAD+ <=> Enzyme N6-(lipoyl)lysine + NADH + H+ (R07618, EC 1.8.1.4). Catalysed by dihydrolipoyl dehydrogenase: CpipJ_CPIJ013983, CpipJ_CPIJ019726.
7) Succinyl-CoA <=> Succinate. GTP + Succinate + CoA <=> GDP + Orthophosphate + Succinyl-CoA (R00432, EC 6.2.1.4). Catalysed by succinyl-CoA synthetase alpha subunit: CpipJ_CPIJ018673; succinyl-CoA synthetase beta subunit: CpipJ_CPIJ005779, CpipJ_CPIJ006157. Alternatively: ITP + Succinate + CoA <=> IDP + Orthophosphate + Succinyl-CoA (R00727, EC 6.2.1.4). Catalysed by succinyl-CoA synthetase alpha subunit: CpipJ_CPIJ018673; succinyl-CoA synthetase beta subunit: CpipJ_CPIJ005779, CpipJ_CPIJ006157.
8) Succinate <=> Fumarate. Quinone + Succinate <=> Hydroquinone + Fumarate (R02164, EC 1.3.5.1). Catalysed by succinate dehydrogenase (ubiquinone) flavoprotein subunit: CpipJ_CPIJ006167; succinate dehydrogenase (ubiquinone) iron-sulfur subunit: CpipJ_CPIJ017679; succinate dehydrogenase (ubiquinone) cytochrome b560 subunit: CpipJ_CPIJ011179; succinate dehydrogenase (ubiquinone) membrane anchor subunit: CpipJ_CPIJ003756, CpipJ_CPIJ004125.
9) Fumarate <=> (S)-Malate. (S)-Malate <=> Fumarate + H2O (R01082, EC 4.2.1.2). Catalysed by fumarate hydratase, class II: CpipJ_CPIJ008384.
10) (S)-Malate <=> Oxaloacetate. (S)-Malate + NAD+ <=> Oxaloacetate + NADH + H+ (R00342, EC 1.1.1.37). Catalysed by malate dehydrogenase: CpipJ_CPIJ002460; malate dehydrogenase: CpipJ_CPIJ003657, CpipJ_CPIJ008366, CpipJ_CPIJ013869.

Reaction sequence 3:
1) Propanoyl-CoA => Propenoyl-CoA. Electron-transferring flavoprotein + Propanoyl-CoA <=> Reduced electron-transferring flavoprotein + Propenoyl-CoA (R04432, EC 1.3.8.1). Catalysed by butyryl-CoA dehydrogenase: CpipJ_CPIJ010487, CpipJ_CPIJ011631, CpipJ_CPIJ011633. Alternatively: Propanoyl-CoA + Oxygen <=> Propenoyl-CoA + Hydrogen peroxide (R12356, EC 1.3.3.6). Catalysed by acyl-CoA oxidase: CpipJ_CPIJ001556, CpipJ_CPIJ003059, CpipJ_CPIJ003061, CpipJ_CPIJ003870, CpipJ_CPIJ006187.
2) Propenoyl-CoA => 3-Hydroxypropionyl-CoA. 3-Hydroxypropionyl-CoA <=> Propenoyl-CoA + H2O (R03045, EC 4.2.1.17). Catalysed by enoyl-CoA hydratase: CpipJ_CPIJ006455, CpipJ_CPIJ014621.
3) 3-Hydroxypropionyl-CoA => 3-Hydroxypropanoate. 3-Hydroxypropanoate + CoA <=> 3-Hydroxypropionyl-CoA + H2O (R03158, EC 3.1.2.4). Catalysed by 3-hydroxyisobutyryl-CoA hydrolase: CpipJ_CPIJ012030.
4) 3-Hydroxypropanoate => 3-Oxopropanoate. 3-Hydroxypropanoate + NAD+ <=> 3-Oxopropanoate + NADH + H+ (R01608, EC 1.1.1.59). Catalysed by 3-hydroxyisobutyrate/3-hydroxypropionate dehydrogenase: CpipJ_CPIJ015209.
5) 3-Oxopropanoate => Acetyl-CoA. 3-Oxopropanoate + CoA + NAD+ <=> Acetyl-CoA + CO2 + NADH + H+ (R00705, EC 1.2.1.18, 1.2.1.27). Catalysed by malonate-semialdehyde dehydrogenase (acetylating) / methylmalonate-semialdehyde dehydrogenase: CpipJ_CPIJ009984. Alternatively: 3-Oxopropanoate + CoA + NADP+ <=> Acetyl-CoA + CO2 + NADPH + H+ (R00706, EC 1.2.1.18). Catalysed by malonate-semialdehyde dehydrogenase (acetylating) / methylmalonate-semialdehyde dehydrogenase: CpipJ_CPIJ009984.

Reaction sequence 4:
1) D-Fructose 6-phosphate + D-Glyceraldehyde 3-phosphate <=> D-Erythrose 4-phosphate + D-Xylulose 5-phosphate (R01067, EC 2.2.1.1). Catalysed by transketolase: CpipJ_CPIJ000718, CpipJ_CPIJ008203.
2) D-Erythrose 4-phosphate + D-Fructose 6-phosphate <=> Sedoheptulose 7-phosphate + D-Glyceraldehyde 3-phosphate. Sedoheptulose 7-phosphate + D-Glyceraldehyde 3-phosphate <=> D-Erythrose 4-phosphate + D-Fructose 6-phosphate (R08575, EC 2.2.1.2). Catalysed by transaldolase: CpipJ_CPIJ010683.
3) Sedoheptulose 7-phosphate + D-Glyceraldehyde 3-phosphate <=> D-Ribose 5-phosphate + D-Xylulose 5-phosphate (R01641, EC 2.2.1.1). Catalysed by transketolase: CpipJ_CPIJ000718, CpipJ_CPIJ008203.
4) D-Xylulose 5-phosphate <=> D-Ribulose 5-phosphate. D-Ribulose 5-phosphate <=> D-Xylulose 5-phosphate (R01529, EC 5.1.3.1). Catalysed by ribulose-phosphate 3-epimerase: CpipJ_CPIJ010817.
5) D-Ribulose 5-phosphate <=> D-Ribose 5-phosphate. D-Ribose 5-phosphate <=> D-Ribulose 5-phosphate (R01056, EC 5.3.1.6). Catalysed by ribose 5-phosphate isomerase A: CpipJ_CPIJ004258.

Reaction sequence 5:
1) Glycine + Lipoylprotein <=> [Protein]-S8-aminomethyldihydrolipoyllysine + CO2 (R03425, EC 1.4.4.2). Catalysed by glycine cleavage system P protein (glycine dehydrogenase): CpipJ_CPIJ003287.
2) [Protein]-S8-aminomethyldihydrolipoyllysine + Tetrahydrofolate <=> Dihydrolipoylprotein + 5,10-Methylenetetrahydrofolate + Ammonia (R04125, EC 2.1.2.10). Catalysed by glycine cleavage system T protein (aminomethyltransferase): CpipJ_CPIJ014981.
3) Dihydrolipoylprotein => Lipoylprotein. Dihydrolipoylprotein + NAD+ <=> Lipoylprotein + NADH + H+ (R03815, EC 1.8.1.4). Catalysed by dihydrolipoyl dehydrogenase: CpipJ_CPIJ013983, CpipJ_CPIJ019726.
4) From the substrate of step 2: Glycine + Tetrahydrofolate => Ammonia + 5,10-Methylenetetrahydrofolate. Glycine + Tetrahydrofolate + NAD+ <=> 5,10-Methylenetetrahydrofolate + Ammonia + CO2 + NADH + H+ (R01221, EC 1.4.1.27). Catalysed by glycine cleavage system P protein (glycine dehydrogenase): CpipJ_CPIJ003287; dihydrolipoyl dehydrogenase: CpipJ_CPIJ013983, CpipJ_CPIJ019726; glycine cleavage system T protein (aminomethyltransferase): CpipJ_CPIJ014981; glycine cleavage system H protein: CpipJ_CPIJ016638.

Reaction sequence 6:
1) 3-Phospho-D-glycerate => 3-Phosphonooxypyruvate. 3-Phospho-D-glycerate + NAD+ <=> 3-Phosphonooxypyruvate + NADH + H+ (R01513, EC 1.1.1.95). Catalysed by D-3-phosphoglycerate dehydrogenase / 2-oxoglutarate reductase: CpipJ_CPIJ009262.
2) 3-Phosphonooxypyruvate => O-Phospho-L-serine. O-Phospho-L-serine + 2-Oxoglutarate <=> 3-Phosphonooxypyruvate + L-Glutamate (R04173, EC 2.6.1.52). Catalysed by phosphoserine aminotransferase: CpipJ_CPIJ008287.
3) O-Phospho-L-serine => L-Serine. O-Phospho-L-serine + H2O <=> L-Serine + Orthophosphate (R00582, EC 3.1.3.3). Catalysed by phosphoserine phosphatase: CpipJ_CPIJ005707.

Reaction sequence 7 (genes listed for only part of it):
1) CO2 + D-Ribulose 1,5-bisphosphate => 3-Phospho-D-glycerate. Reaction R00024. No gene is listed for this step.
2) 3-Phospho-D-glycerate <=> 3-Phospho-D-glyceroyl phosphate. Reaction R01512 (CpipJ_CPIJ009280), as in step 7 of reaction sequence 1.
3) 3-Phospho-D-glyceroyl phosphate <=> D-Glyceraldehyde 3-phosphate. Reaction R01061 (CpipJ_CPIJ005597), as in step 6 of reaction sequence 1.
4) D-Glyceraldehyde 3-phosphate <=> Glycerone phosphate. Reaction R01015 (CpipJ_CPIJ002354), as in step 5 of reaction sequence 1.
5) D-Glyceraldehyde 3-phosphate + Glycerone phosphate <=> D-Fructose 1,6-bisphosphate. Reaction R01068 (CpipJ_CPIJ009571), as in step 4 of reaction sequence 1.
6) D-Fructose 1,6-bisphosphate => D-Fructose 6-phosphate. D-Fructose 1,6-bisphosphate + H2O <=> D-Fructose 6-phosphate + Orthophosphate (R00762, EC 3.1.3.11). Catalysed by fructose-1,6-bisphosphatase I: CpipJ_CPIJ010409.
7) D-Fructose 6-phosphate + D-Glyceraldehyde 3-phosphate <=> D-Erythrose 4-phosphate + D-Xylulose 5-phosphate. Reaction R01067 (CpipJ_CPIJ000718, CpipJ_CPIJ008203), as in step 1 of reaction sequence 4.
8) D-Erythrose 4-phosphate + Glycerone phosphate => Sedoheptulose 1,7-bisphosphate. Sedoheptulose 1,7-bisphosphate <=> Glycerone phosphate + D-Erythrose 4-phosphate (R01829, EC 4.1.2.13). Catalysed by fructose-bisphosphate aldolase, class I: CpipJ_CPIJ009571.
9) From the product of step 7: D-Erythrose 4-phosphate + D-Fructose 6-phosphate <=> Sedoheptulose 7-phosphate + D-Glyceraldehyde 3-phosphate. Reaction R08575 (CpipJ_CPIJ010683), as in step 2 of reaction sequence 4.
10) From the product of step 8: Sedoheptulose 1,7-bisphosphate => Sedoheptulose 7-phosphate. Reaction R01845. No gene is listed for this step.
11) Sedoheptulose 7-phosphate + D-Glyceraldehyde 3-phosphate <=> D-Ribose 5-phosphate + D-Xylulose 5-phosphate. Reaction R01641 (CpipJ_CPIJ000718, CpipJ_CPIJ008203), as in step 3 of reaction sequence 4.
12) D-Ribose 5-phosphate <=> D-Ribulose 5-phosphate. Reaction R01056 (CpipJ_CPIJ004258), as in step 5 of reaction sequence 4.
13) From the product of step 11: D-Xylulose 5-phosphate <=> D-Ribulose 5-phosphate. Reaction R01529 (CpipJ_CPIJ010817), as in step 4 of reaction sequence 4.
14) D-Ribulose 5-phosphate => D-Ribulose 1,5-bisphosphate. Reaction R01523. No gene is listed for this step.

Reaction sequence 8 (genes listed for only part of it):
1) beta-D-Glucose 6-phosphate => D-Glucono-1,5-lactone 6-phosphate. beta-D-Glucose 6-phosphate + NADP+ <=> D-Glucono-1,5-lactone 6-phosphate + NADPH + H+ (R02736, EC 1.1.1.363, 1.1.1.49). Catalysed by glucose-6-phosphate 1-dehydrogenase: CpipJ_CPIJ006761. Alternatively: beta-D-Glucose 6-phosphate + NAD+ <=> D-Glucono-1,5-lactone 6-phosphate + NADH + H+ (R10907, EC 1.1.1.363). Catalysed by glucose-6-phosphate 1-dehydrogenase: CpipJ_CPIJ006761.
2) D-Glucono-1,5-lactone 6-phosphate => 6-Phospho-D-gluconate. Reaction R02035. No gene is listed for this step.
3) 6-Phospho-D-gluconate => D-Ribulose 5-phosphate. 6-Phospho-D-gluconate + NADP+ <=> D-Ribulose 5-phosphate + CO2 + NADPH + H+ (R01528, EC 1.1.1.44). Catalysed by 6-phosphogluconate dehydrogenase: CpipJ_CPIJ001316, CpipJ_CPIJ008427, CpipJ_CPIJ012165, CpipJ_CPIJ019262. Alternatively: 6-Phospho-D-gluconate + NAD+ <=> D-Ribulose 5-phosphate + CO2 + NADH + H+ (R10221, EC 1.1.1.343). Catalysed by 6-phosphogluconate dehydrogenase: CpipJ_CPIJ001316, CpipJ_CPIJ008427, CpipJ_CPIJ012165, CpipJ_CPIJ019262.
4) D-Ribulose 5-phosphate <=> D-Xylulose 5-phosphate. Reaction R01529 (CpipJ_CPIJ010817), as in step 4 of reaction sequence 4.
5) From the product of step 3: D-Ribulose 5-phosphate <=> D-Ribose 5-phosphate. Reaction R01056 (CpipJ_CPIJ004258), as in step 5 of reaction sequence 4.
6) D-Ribose 5-phosphate + D-Xylulose 5-phosphate <=> Sedoheptulose 7-phosphate + D-Glyceraldehyde 3-phosphate. Reaction R01641 (CpipJ_CPIJ000718, CpipJ_CPIJ008203), as in step 3 of reaction sequence 4.
7) Sedoheptulose 7-phosphate + D-Glyceraldehyde 3-phosphate <=> D-Erythrose 4-phosphate + D-Fructose 6-phosphate. Reaction R08575 (CpipJ_CPIJ010683), as in step 2 of reaction sequence 4.
8) D-Erythrose 4-phosphate + D-Xylulose 5-phosphate <=> D-Fructose 6-phosphate + D-Glyceraldehyde 3-phosphate. Reaction R01067 (CpipJ_CPIJ000718, CpipJ_CPIJ008203), as in step 1 of reaction sequence 4.
9) D-Fructose 6-phosphate <=> alpha-D-Glucose 6-phosphate. Reaction R13199 (CpipJ_CPIJ006486, CpipJ_CPIJ017610, CpipJ_CPIJ019565), as in step 2 of reaction sequence 1.
10) alpha-D-Glucose 6-phosphate <=> beta-D-Glucose 6-phosphate (R02739, EC 5.3.1.9). Catalysed by glucose-6-phosphate isomerase: CpipJ_CPIJ006486, CpipJ_CPIJ017610, CpipJ_CPIJ019565.

Reaction sequence 9 (genes listed for only part of it):
1) D-Ribulose 1,5-bisphosphate => 2-Phosphoglycolate + 3-Phospho-D-glycerate. Reaction R03140. No gene is listed for this step.
2) 2-Phosphoglycolate => Glycolate. 2-Phosphoglycolate + H2O <=> Glycolate + Orthophosphate (R01334, EC 3.1.3.18). Catalysed by phosphoglycolate phosphatase: CpipJ_CPIJ006772.
3) Glycolate + Oxygen <=> Glyoxylate + Hydrogen peroxide (R00475, EC 1.1.3.15). Catalysed by (S)-2-hydroxy-acid oxidase: CpipJ_CPIJ013711, CpipJ_CPIJ013713, CpipJ_CPIJ013714.
4) Hydrogen peroxide => Oxygen. 2 Hydrogen peroxide <=> Oxygen + 2 H2O (R00009, EC 1.11.1.6). Catalysed by catalase: CpipJ_CPIJ007044.
5) From the product of step 3: Glyoxylate + L-Glutamate => 2-Oxoglutarate + Glycine. Glycine + 2-Oxoglutarate <=> Glyoxylate + L-Glutamate (R00372, EC 2.6.1.44). Catalysed by alanine-glyoxylate transaminase / (R)-3-amino-2-methylpropionate-pyruvate transaminase: CpipJ_CPIJ005222, CpipJ_CPIJ013562; alanine-glyoxylate transaminase / serine-glyoxylate transaminase / serine-pyruvate transaminase: CpipJ_CPIJ002835, CpipJ_CPIJ012673.
* Alternative to step 5: Glyoxylate => Glycine. L-Alanine + Glyoxylate <=> Pyruvate + Glycine (R00369, EC 2.6.1.44). Catalysed by alanine-glyoxylate transaminase / (R)-3-amino-2-methylpropionate-pyruvate transaminase: CpipJ_CPIJ005222, CpipJ_CPIJ013562; alanine-glyoxylate transaminase / serine-glyoxylate transaminase / serine-pyruvate transaminase: CpipJ_CPIJ002835, CpipJ_CPIJ012673.
6) Glycine => L-Serine. 5,10-Methylenetetrahydrofolate + Glycine + H2O <=> Tetrahydrofolate + L-Serine (R00945, EC 2.1.2.1). Catalysed by glycine hydroxymethyltransferase: CpipJ_CPIJ012332.
7) L-Serine + Glyoxylate <=> Hydroxypyruvate + Glycine (R00588, EC 2.6.1.45). Catalysed by alanine-glyoxylate transaminase / serine-glyoxylate transaminase / serine-pyruvate transaminase: CpipJ_CPIJ002835, CpipJ_CPIJ012673.
8) Hydroxypyruvate => D-Glycerate. Reaction R01388 or R01392. No gene is listed for this step.
9) D-Glycerate => 3-Phospho-D-glycerate. Reaction R01514. No gene is listed for this step.
10) From the product of step 7: Glycine => Ammonia. Reaction R01221 (CpipJ_CPIJ003287, CpipJ_CPIJ013983, CpipJ_CPIJ019726, CpipJ_CPIJ014981, CpipJ_CPIJ016638), as in step 4 of reaction sequence 5.

Further reactions:
* Crotonoyl-CoA <=> (S)-3-Hydroxybutanoyl-CoA. (S)-3-Hydroxybutanoyl-CoA <=> Crotonoyl-CoA + H2O (R03026, EC 4.2.1.17). Catalysed by enoyl-CoA hydratase: CpipJ_CPIJ006455, CpipJ_CPIJ014621.
* Acetoacetyl-CoA <=> Acetyl-CoA. 2 Acetyl-CoA <=> CoA + Acetoacetyl-CoA (R00238, EC 2.3.1.9). Catalysed by acetyl-CoA C-acetyltransferase: CpipJ_CPIJ015227, CpipJ_CPIJ015618, CpipJ_CPIJ019232.
* Pyruvate => Oxaloacetate. ATP + Pyruvate + HCO3- <=> ADP + Orthophosphate + Oxaloacetate (R00344, EC 6.4.1.1). Catalysed by pyruvate carboxylase: CpipJ_CPIJ002514.
* D-Glycerate => 2-Phospho-D-glycerate. D-Glycerate + ATP <=> 2-Phospho-D-glycerate + ADP (R08572, EC 2.7.1.165). Catalysed by glycerate 2-kinase: CpipJ_CPIJ004803.
* Oxaloacetate <=> L-Aspartate. L-Aspartate + 2-Oxoglutarate <=> Oxaloacetate + L-Glutamate (R00355, EC 2.6.1.1). Catalysed by aspartate aminotransferase, cytoplasmic: CpipJ_CPIJ007651; aspartate aminotransferase, mitochondrial: CpipJ_CPIJ006613.
* Pyruvate <=> L-Alanine. L-Alanine + 2-Oxoglutarate <=> Pyruvate + L-Glutamate (R00258, EC 2.6.1.2). Catalysed by alanine transaminase: CpipJ_CPIJ014256, CpipJ_CPIJ017506.
* Acetate => Acetyl-CoA. ATP + Acetate + CoA <=> AMP + Diphosphate + Acetyl-CoA (R00235, EC 6.2.1.1). Catalysed by acetyl-CoA synthetase: CpipJ_CPIJ016639.
* Glycerone => Glycerone phosphate. ATP + Glycerone <=> ADP + Glycerone phosphate (R01011, EC 2.7.1.29). Catalysed by triose/dihydroxyacetone kinase / FAD-AMP lyase (cyclizing): CpipJ_CPIJ006434, CpipJ_CPIJ016133.
* (S)-Malate <=> Pyruvate + CO2. (S)-Malate + NADP+ <=> Pyruvate + CO2 + NADPH + H+ (R00216, EC 1.1.1.40). Catalysed by malate dehydrogenase (oxaloacetate-decarboxylating)(NADP+): CpipJ_CPIJ009607, CpipJ_CPIJ009608, CpipJ_CPIJ012341.
* D-Ribose 5-phosphate <=> 5-Phospho-alpha-D-ribose 1-diphosphate. ATP + D-Ribose 5-phosphate <=> AMP + 5-Phospho-alpha-D-ribose 1-diphosphate (R01049, EC 2.7.6.1). Catalysed by ribose-phosphate pyrophosphokinase: CpipJ_CPIJ004528.
* 2-Oxoglutarate <=> L-Glutamate. L-Glutamate + NADP+ + H2O <=> 2-Oxoglutarate + Ammonia + NADPH + H+ (R00248, EC 1.4.1.3). Catalysed by glutamate dehydrogenase (NAD(P)+): CpipJ_CPIJ008658, CpipJ_CPIJ014605.
* (S)-Malate <=> Acetyl-CoA + Glyoxylate. (S)-Malate + CoA <=> Acetyl-CoA + H2O + Glyoxylate (R00472, EC 2.3.3.9). Catalysed by malate synthase: CpipJ_CPIJ000005.
* Pyruvate => Acetyl-CoA. Pyruvate + CoA + NAD+ <=> Acetyl-CoA + CO2 + NADH + H+ (R00209, EC 1.2.1.104). Catalysed by pyruvate dehydrogenase E1 component subunit alpha: CpipJ_CPIJ001456, CpipJ_CPIJ004390, CpipJ_CPIJ014889; pyruvate dehydrogenase E1 component subunit beta: CpipJ_CPIJ016430; dihydrolipoyl dehydrogenase: CpipJ_CPIJ013983, CpipJ_CPIJ019726; pyruvate dehydrogenase E2 component (dihydrolipoyllysine-residue acetyltransferase): CpipJ_CPIJ014073, CpipJ_CPIJ016647.
* Butanoyl-CoA => Crotonoyl-CoA. Butanoyl-CoA + FAD <=> FADH2 + Crotonoyl-CoA (R01175, EC 1.3.3.6, 1.3.8.1). Catalysed by acyl-CoA oxidase: CpipJ_CPIJ001556, CpipJ_CPIJ003059, CpipJ_CPIJ003061, CpipJ_CPIJ003870, CpipJ_CPIJ006187; butyryl-CoA dehydrogenase: CpipJ_CPIJ010487, CpipJ_CPIJ011631, CpipJ_CPIJ011633.
* 2-Oxoglutarate => Succinyl-CoA. 2-Oxoglutarate + CoA + NAD+ <=> Succinyl-CoA + CO2 + NADH + H+ (R08549, EC 1.2.1.105). Catalysed by 2-oxoglutarate dehydrogenase E1 component: CpipJ_CPIJ007338; dihydrolipoyl dehydrogenase: CpipJ_CPIJ013983, CpipJ_CPIJ019726; 2-oxoglutarate dehydrogenase E2 component (dihydrolipoamide succinyltransferase): CpipJ_CPIJ004049.
* alpha-D-Glucose 6-phosphate <=> beta-D-Fructose 6-phosphate (R02740, EC 5.3.1.9). Catalysed by glucose-6-phosphate isomerase: CpipJ_CPIJ006486, CpipJ_CPIJ017610, CpipJ_CPIJ019565.
* L-Serine => Ammonia + Pyruvate. L-Serine <=> Pyruvate + Ammonia (R00220, EC 4.3.1.19). Catalysed by threonine dehydratase: CpipJ_CPIJ011197, CpipJ_CPIJ011198.
* Formaldehyde => Formate. S-(Hydroxymethyl)glutathione + NAD+ <=> S-Formylglutathione + NADH + H+ (R06983, EC 1.1.1.284). Catalysed by S-(hydroxymethyl)glutathione dehydrogenase / alcohol dehydrogenase: CpipJ_CPIJ008783.
* D-Glucono-1,5-lactone => D-Gluconic acid. D-Glucono-1,5-lactone + H2O <=> D-Gluconic acid (R01519, EC 3.1.1.17). Catalysed by gluconolactonase: CpipJ_CPIJ007125, CpipJ_CPIJ007230.

This pathway is Carbon metabolism - Culex quinquefasciatus (southern house mosquito).
KEGG pathway cqu01200
Class: Pathway map

Carbon metabolism is the most basic aspect of life. This map presents an overall view of central carbon metabolism, where the number of carbons is shown for each compound denoted by a circle, excluding a cofactor (CoA, CoM, THF, or THMPT) that is replaced by an asterisk. The map contains carbon utilization pathways of glycolysis (map00010), pentose phosphate pathway (map00030), and citrate cycle (map00020), and six known carbon fixation pathways (map00710 and map00720) as well as some pathways of methane metabolism (map00680). The six carbon fixation pathways are: (1) reductive pentose phosphate cycle (Calvin cycle) in plants and cyanobacteria that perform oxygenic photosynthesis, (2) reductive citrate cycle in photosynthetic green sulfur bacteria and some chemolithoautotrophs, (3) 3-hydroxypropionate bi-cycle in photosynthetic green nonsulfur bacteria, two variants of 4-hydroxybutyrate pathways in Crenarchaeota called (4) hydroxypropionate-hydroxybutyrate cycle and (5) dicarboxylate-hydroxybutyrate cycle, and (6) reductive acetyl-CoA pathway in methanogenic bacteria.

Modules complete in this genome:
* Serine biosynthesis, glycerate-3P => serine (M00020)
* Citrate cycle, first carbon oxidation, oxaloacetate => 2-oxoglutarate (M00010)
* Citrate cycle, second carbon oxidation, 2-oxoglutarate => oxaloacetate (M00011)
* Glycolysis, core module involving three-carbon compounds (M00002)
* PRPP biosynthesis, ribose-5P => PRPP (M00005)
* Glycolysis (Embden-Meyerhof pathway), glucose => pyruvate (M00001)
* Pentose phosphate pathway, non-oxidative phase, fructose-6P => ribose-5P (M00007)
* Citrate cycle (TCA cycle, Krebs cycle) (M00009)
* Malonate semialdehyde pathway, propanoyl-CoA => acetyl-CoA (M00013)
* Glycine cleavage system (M00621)
* Pyruvate oxidation, pyruvate => acetyl-CoA (M00307)
